One subsystem of Path2Models BMID000000142037, a genome-scale metabolic model of Clostridium botulinum (strain ATCC 19397 / Type A): 1 reaction and 1 gene.
The model assigns no subsystems; reactions are grouped by the KEGG pathway of their KEGG reaction, so a group may be only a fragment of its pathway. Arrows are two-way because the pipeline did not curate directions.

- Dimethylallyl diphosphate + polynucleotide <=> diphosphate(3-) + tRNA containing 6-isopentenyladenosine in the intracellular. delta2-isopentenyl-diphosphate:tRNA isopentenyltransferase (EC 2.5.1.75, 2.5.1.8), encoded by CLB_1733.

Subsystem: Zeatin biosynthesis